# Cardiolipin Biosynthesis CL(18:4(6Z,9Z,12Z,15Z)/20:3(11Z,14Z,17Z)/22:5(7Z,10Z,13Z,16Z,19Z)/20:2(11Z,14Z)) (SMP0248394)

Organism: Homo sapiens
Category: Metabolite Pathway / Metabolic

## Reactions among these elements
1. Dihydroxyacetone phosphate + NADH => Glycerol 3-phosphate + NAD; catalyst: Glycerol-3-phosphate dehydrogenase [NAD(+)], cytoplasmic (GPD1)
2. Stearidonoyl-CoA + Glycerol 3-phosphate => Coenzyme A + LysoPA(18:4(6Z,9Z,12Z,15Z)/0:0); catalyst: Glycerol-3-phosphate acyltransferase (GPAM)

## Proteins
Glycerol-3-phosphate dehydrogenase [NAD(+)], cytoplasmic (GPD1, P21695); 1-Acyl-sn-glycerol-3-phosphate acyltransferase epsilon (AGPAT5, Q9NUQ2); Phosphatidate cytidylyltransferase 2 (CDS2, O95674); CDP-diacylglycerol--glycerol-3-phosphate 3-phosphatidyltransferase, mitochondrial (PGS1, Q32NB8); Phosphatidylglycerophosphatase and protein-tyrosine phosphatase 1 (PTPMT1, Q8WUK0); Cardiolipin synthase (CRLS1, Q9UJA2); Glycerol-3-phosphate acyltransferase

## Genes in the diagram
GPAM

## Metabolites
Coenzyme A; Cytidine monophosphate; Cytidine triphosphate; Dihydroxyacetone phosphate; Eicosatrienoyl-CoA; Glycerol 3-phosphate; Hydrogen Ion; LysoPA(18:4(6Z,9Z,12Z,15Z)/0:0); NAD; NADH; PG(16:0/16:0); Phosphate; Pyrophosphate; Stearidonoyl-CoA; Water

## Summary
Cardiolipin (CL) is an important component of the inner mitochondrial membrane where it constitutes about 20% of the total lipid composition. It is essential for the optimal function of numerous enzymes that are involved in mitochondrial energy metabolism (Wikipedia). Cardiolipin biosynthesis occurs mainly in the mitochondria, but there also exists an alternative synthesis route for CDP-diacylglycerol that takes place in the endoplasmic reticulum. This second route may supplement this pathway. All membrane-localized enzymes are coloured dark green in the image. First, dihydroxyacetone phosphate (or glycerone phosphate) from glycolysis is used by the cytosolic enzyme glycerol-3-phosphate dehydrogenase [NAD(+)] to synthesize sn-glycerol 3-phosphate. Second, the mitochondrial outer membrane enzyme glycerol-3-phosphate acyltransferase esterifies an acyl-group to the sn-1 position of sn-glycerol 3-phosphate to form 1-acyl-sn-glycerol 3-phosphate (lysophosphatidic acid or LPA). Third, the enzyme 1-acyl-sn-glycerol-3-phosphate acyltransferase converts LPA into phosphatidic acid (PA or 1,2-diacyl-sn-glycerol 3-phosphate) by esterifying an acyl-group to the sn-2 position of the glycerol backbone. PA is then transferred to the inner mitochondrial membrane to continue cardiolipin synthesis. Fourth, magnesium-dependent phosphatidate cytidylyltransferase catalyzes the conversion of PA into CDP-diacylglycerol. Fifth, CDP-diacylglycerol--glycerol-3-phosphate 3-phosphatidyltransferase synthesizes phosphatidylglycerophosphate (PGP). Sixth, phosphatidylglycerophosphatase and protein-tyrosine phosphatase dephosphorylates PGP to form phosphatidylglycerol (PG). Last, cardiolipin synthase catalyzes the synthesis of cardiolipin by transferring a phosphatidyl group from a second CDP-diacylglycerol to PG. It requires a divalent metal cation cofactor.

## References
PMID 16678169, PMID 21173190, PMID 22409430, PMID 16460752, PMID 24549054, PMID 7772607, PMID 14702039, PMID 17974005